Organism: Rattus norvegicus
Category: Metabolic
Propagated by homology from PW022268

## Summary
A triglyceride (TG, triacylglycerol, TAG, or triacylglyceride) is an ester derived from glycerol and three fatty acids. Triglycerides are the main constituents of body fat in humans and other animals, as well as vegetable fat. They are also present in the blood to enable the bidirectional transference of adipose fat and blood glucose from the liver, and are a major component of human skin oils (Wikipedia). De novo biosynthesis of triglycerides is also known as the phosphatidic acid pathway, and it is mainly associated with the liver and adipose tissue. All membrane-localized enzymes are coloured dark green in the image. First, dihydroxyacetone phosphate (or glycerone phosphate) from glycolysis is used by the cytosolic enzyme glycerol-3-phosphate dehydrogenase [NAD(+)] to synthesize sn-glycerol 3-phosphate. Second, the mitochondrial outer membrane enzyme glycerol-3-phosphate acyltransferase esterifies an acyl-group to the sn-1 position of sn-glycerol 3-phosphate to form 1-acyl-sn-glycerol 3-phosphate (lysophosphatidic acid or LPA). The next three steps are localized to the endoplasmic reticulum membrane. The enzyme 1-acyl-sn-glycerol-3-phosphate acyltransferase converts LPA into phosphatidic acid (1,2-diacyl-sn-glycerol 3-phosphate) by esterifying an acyl-group to the sn-2 position of the glycerol backbone. Next, magnesium-dependent phosphatidate phosphatase catalyzes the conversion of phosphatidic acid into diacylglycerol. Last, the enzyme diacylglycerol O-acyltransferase synthesizes triacylglycerol from diacylglycerol and a fatty acyl-CoA.

## Proteins
Glycerol-3-phosphate dehydrogenase [NAD(+)] (Gpd1l, D3ZAP9); Glycerol-3-phosphate acyltransferase 2, mitochondrial (Gpat2, D3ZI76); 1-acylglycerol-3-phosphate O-acyltransferase 1; Lipin 2; Diacylglycerol O-acyltransferase 1 (Dgat1, Q9ERM3)

## Metabolites
Arachidonyl-CoA; Coenzyme A; DG(16:1(9Z)/20:3(5Z,8Z,11Z)/0:0); Dihydroxyacetone phosphate; Glycerol 3-phosphate; Hydrogen Ion; LPA(16:1(9Z)/0:0); Meadoyl-CoA; NAD; NADH; PA(16:1(9Z)/20:3(5Z,8Z,11Z)); Palmitoleyl-CoA; Phosphate; TG(16:1(9Z)/20:3(5Z,8Z,11Z)/20:4(5Z,8Z,11Z,14Z)); Water

## Reactions
1. NADH + Dihydroxyacetone phosphate + Hydrogen Ion => NAD + Glycerol 3-phosphate; catalyst: Glycerol-3-phosphate dehydrogenase [NAD(+)], cytoplasmic (Gpd1l)
2. Palmitoleyl-CoA + Glycerol 3-phosphate => Coenzyme A + LPA(16:1(9Z)/0:0); catalyst: Glycerol-3-phosphate acyltransferase 2, mitochondrial (Gpat2)
3. Transport: LPA(16:1(9Z)/0:0) [Mitochondrial Outer Membrane] => LPA(16:1(9Z)/0:0) [Endoplasmic Reticulum Membrane]
4. LPA(16:1(9Z)/0:0) + Meadoyl-CoA => Coenzyme A + PA(16:1(9Z)/20:3(5Z,8Z,11Z)); catalyst: 1-acylglycerol-3-phosphate O-acyltransferase 1
5. Water + PA(16:1(9Z)/20:3(5Z,8Z,11Z)) => Phosphate + DG(16:1(9Z)/20:3(5Z,8Z,11Z)/0:0); catalyst: Lipin 2
6. Arachidonyl-CoA + DG(16:1(9Z)/20:3(5Z,8Z,11Z)/0:0) => Coenzyme A + TG(16:1(9Z)/20:3(5Z,8Z,11Z)/20:4(5Z,8Z,11Z,14Z)); catalyst: Diacylglycerol O-acyltransferase (Dgat1)

## Linked pathways
Glycolysis via Dihydroxyacetone phosphate

Pathway: De Novo Triacylglycerol Biosynthesis TG(16:1(9Z)/20:3(5Z,8Z,11Z)/20:4(5Z,8Z,11Z,14Z)) (SMP0089707, PW090727)